Cardiolipin Biosynthesis CL(14:1(9Z)/14:1(11Z)/16:1(11Z)/28:0) (PW010443)

Organism: Saccharomyces cerevisiae S288C
Source: YMDB

Reactions of these enzymes among the pathway's metabolites
1. PA(14:1(9Z)/14:1(11Z)) + Hydrogen Ion + Cytidine triphosphate => Pyrophosphate + CDP-DG(14:1(9Z)/14:1(11Z)); enzyme: Phosphatidate cytidylyltransferase (CDS1), Phosphatidate cytidylyltransferase, mitochondrial (TAM41)
2. CDP-DG(14:1(9Z)/14:1(11Z)) + Glycerol 3-phosphate => PGP(16:0/16:0) + Hydrogen Ion + Cytidine monophosphate; enzyme: CDP-diacylglycerol--glycerol-3-phosphate 3-phosphatidyltransferase (PGS1)
3. PGP(16:0/16:0) + water => phosphate + PG(16:0/16:0); enzyme: Phosphatidylglycerophosphatase GEP4, mitochondrial (GEP4)
4. PG(16:0/16:0) + CDP-DG(16:1(11Z)/28:0) => Cytidine monophosphate + Hydrogen Ion + CL(14:1(9Z)/14:1(11Z)/16:1(11Z)/28:0); enzyme: Cardiolipin synthase (CRD1)
5. CL(14:1(9Z)/14:1(11Z)/16:1(11Z)/28:0) => 1-MLCL(0:0/16:0/16:0/16:0); enzyme: Cld1p (N1P9W4)
6. 2-MLCL(16:0/16:0/16:0/0:0) => CL(14:1(9Z)/14:1(11Z)/16:1(11Z)/28:0); enzyme: Taz1p (N1NWI7)

Proteins
Probable 1-acyl-sn-glycerol-3-phosphate acyltransferase (SLC1, YDL052C, P33333); Glycerol-3-phosphate O-acyltransferase 1 (GPT1, YBL011W, P32784); Glycerol-3-phosphate O-acyltransferase 2 (GPT2, YKR067W, P36148); Lysophospholipid acyltransferase (ALE1, YOR175C, Q08548); CDP-diacylglycerol--glycerol-3-phosphate 3-phosphatidyltransferase (PGS1, YCL004W, P25578); Phosphatidate cytidylyltransferase (CDS1, YBR029C, P38221); Cardiolipin synthase (CRD1, YDL142C, Q07560); Lipase 5 (TGL5, YOR081C, Q12043); Lipase 4 (TGL4, YKR089C, P36165); Phosphatidylglycerophosphatase GEP4, mitochondrial (GEP4, YHR100C, P38812); Taz1p (N1NWI7); Cld1p (N1P9W4); Mitochondrial distribution and morphology protein 35 (MDM35, YKL053C-A, O60200); Mitochondrial distribution and morphology protein 10 (MDM10, YAL010C, P18409); Maintenance of mitochondrial morphology protein 1 (MMM1, YLL006W, P41800); Mitochondrial distribution and morphology protein 34 (MDM34, YGL219C, P53083); Phosphatidate cytidylyltransferase, mitochondrial (TAM41, YGR046W, P53230); Protein UPS1, mitochondrial (UPS1, YLR193C, Q05776); Lysophosphatidic acid:oleoyl-CoA acyltransferase 1 (LOA1, YPR139C, Q06508); Mitochondrial distribution and morphology protein 12 (MDM12, YOL009C, Q92328)

Metabolites
Coenzyme A; Glycerol 3-phosphate; Pyrophosphate; LPA(16:0/0:0); Cytidine triphosphate; Palmityl-CoA; Dihydroxyacetone phosphate; Cytidine monophosphate; NADPH; NADP; hexadec-2-enoyl-CoA; palmitoyl-CoA; hydron; water; phosphate; PA(16:0/16:1(9Z)); CL(14:1(9Z)/14:1(11Z)/16:1(11Z)/28:0); 1-MLCL(0:0/16:0/16:0/16:0); 2-MLCL(16:0/16:0/16:0/0:0); CDP-DG(14:1(9Z)/14:1(11Z)); CDP-DG(16:1(11Z)/28:0); PA(14:1(9Z)/14:1(11Z)); PGP(16:0/16:0); PG(16:0/16:0); Glycerone phosphate